One subsystem of . (ModelSEED/MicrobiomeNotebooks), a genome-scale metabolic model of Eubacterium ventriosum ATCC 27560: 13 reactions and 9 genes.
The model file names no subsystems; reactions are grouped by the subsystem or pathway that their identifiers have in BiGG, VMH, KEGG or MetaCyc, so a group may be only a fragment of its pathway.

reaction | equation | compartment | EC | gene rule | PMID
(R)-2,3-Dihydroxy-3-methylpentanoate:NADP+ oxidoreductase (isomerizing) | NADP + 2,3-Dihydroxy-3-methylvalerate <=> NADPH + H+ + (R)-3-Hydroxy-3-methyl-2-oxopentanoate | cytosol | 1.1.1.86 | KGLJGB_10045 or KGLJGB_10045 or KGLJGB_10045 | -
(S)-2-Aceto-2-hydroxybutanoate:NADP+ oxidoreductase (isomerizing) | 2-Aceto-2-hydroxybutanoate <=> (R)-3-Hydroxy-3-methyl-2-oxopentanoate | cytosol | 1.1.1.86, 5.4.99.3 | KGLJGB_10045 or KGLJGB_10045 or KGLJGB_10045 | -
3-Isopropylmalate hydro-lyase | 3-Isopropylmalate <=> H2O + 2-Isopropylmaleate | cytosol | 4.2.1.33 | KGLJGB_11840 and KGLJGB_10015 and KGLJGB_10020 | -
2-Isopropylmalate hydro-lyase | 2-Isopropylmalate <=> H2O + 2-Isopropylmaleate | cytosol | 4.2.1.33 | KGLJGB_10015 or KGLJGB_10020 or KGLJGB_11840 | -
3-Isopropylmalate:NAD+ oxidoreductase | NAD + 3-Isopropylmalate <=> NADH + H+ + 2-isopropyl-3-oxosuccinate | cytosol | 1.1.1.85 | KGLJGB_09200 | -
2-Oxo-4-methyl-3-carboxypentanoate decarboxylation | H+ + 2-isopropyl-3-oxosuccinate => CO2 + 4MOP | cytosol | - | - | -
(R)-2,3-Dihydroxy-3-methylpentanoate hydro-lyase | 2,3-Dihydroxy-3-methylvalerate => H2O + 3MOP | cytosol | 4.2.1.9 | KGLJGB_09195 | -
(2R,3S)-3-methylmalate:NAD+ oxidoreductase | NADH + CO2 + 2-Oxobutyrate <=> NAD + D-erythro-3-Methylmalate | cytosol | 1.1.1.85 | KGLJGB_09200 | -
(R)-2,3-Dihydroxy-3-methylbutanoate:NADP+ oxidoreductase (isomerizing) | NADP + 2,3-Dihydroxy-isovalerate <=> NADPH + H+ + 2-Oxo-3-hydroxyisovalerate | cytosol | 1.1.1.86 | KGLJGB_10045 or KGLJGB_10045 or KGLJGB_10045 | -
pyruvate:2-oxobutanoate acetaldehydetransferase (decarboxylating) | Pyruvate + H+ + 2-Oxobutyrate => CO2 + 2-Aceto-2-hydroxybutanoate | cytosol | 2.2.1.6 | KGLJGB_09190 and KGLJGB_10050 | -
pyruvate:pyruvate acetaldehydetransferase (decarboxylating) | 2 Pyruvate + H+ => CO2 + (2S)-2-hydroxy-2-methyl-3-oxobutanoate | cytosol | 2.2.1.6, 4.1.3.18 | KGLJGB_09190 and KGLJGB_10050 | -
(R)-2,3-Dihydroxy-3-methylbutanoate hydro-lyase | (2R)-2,3-dihydroxy-3-methylbutanoate => H2O + 3-Methyl-2-oxobutanoate | cytosol | 4.2.1.9 | KGLJGB_09195 | -
acetyl-CoA:3-methyl-2-oxobutanoate C-acetyltransferase (thioester-hydrolysing, carboxymethyl-forming) | H2O + Acetyl-CoA + 3-Methyl-2-oxobutanoate => CoA + H+ + 2-Isopropylmalate | cytosol | 2.3.3.13, 4.1.3.12 | KGLJGB_05470 | -

Genes: KGLJGB_05470, KGLJGB_10045, KGLJGB_11840, KGLJGB_10015, KGLJGB_10020, KGLJGB_09200, KGLJGB_09195, KGLJGB_09190, KGLJGB_10050

Subsystem: Valine, leucine and isoleucine biosynthesis